One subsystem of Shigella dysenteriae Sd197 (cnapy-org/metabolic-pathway-maps), a genome-scale metabolic model of Shigella dysenteriae Sd197: 18 reactions and 2 genes.

reaction | equation | compartment | EC | gene rule | PMID
Deoxyribose transport via diffusion extracellular to periplasm | Deoxyribose [extracellular space] <=> Deoxyribose [periplasm] | several | - | ompC | -
3 Phospho D glycerate transport via diffusion extracellular to periplasm | 3-Phospho-D-glycerate [extracellular space] <=> 3-Phospho-D-glycerate [periplasm] | several | - | ompC | -
Salmochelin SX via diffusion extracellular to periplasm | Salmochelin-SX [extracellular space] <=> Salmochelin-SX [periplasm] | several | - | ompC | -
Citrate transport via diffusion extracellular to periplasm | Isocitrate [extracellular space] <=> Isocitrate [periplasm] | several | - | ompC | -
L cystine transport via diffusion extracellular to periplasm | L-Cystine [extracellular space] <=> L-Cystine [periplasm] | several | - | ompC | -
Oxaloacetate transport via diffusion extracellular to periplasm | Oxaloacetate [extracellular space] <=> Oxaloacetate [periplasm] | several | 5.3.2.2 | ompC | -
Tetrathionate transport via diffusion extracellular to periplasm | Tetrathionate [extracellular space] <=> Tetrathionate [periplasm] | several | - | ompC | -
D Tagatose transport via diffusion extracellular to periplasm | D-Tagatose [extracellular space] <=> D-Tagatose [periplasm] | several | - | ompC | -
Cisaconitat transport via diffusion extracellular to periplasm | Cis-Aconitate [extracellular space] <=> Cis-Aconitate [periplasm] | several | - | ompC | -
Aminoimidazole riboside transport via diffusion extracellular to periplasm | Aminoimidazole-riboside [extracellular space] <=> Aminoimidazole-riboside [periplasm] | several | - | ompC | -
AEP transport via diffusion extracellular to periplasm | 2-Aminoethylphosphonate [extracellular space] <=> 2-Aminoethylphosphonate [periplasm] | several | - | ompC | -
D Glycerate 2 phosphate transport via diffusion extracellular to periplasm | D-Glycerate 2-phosphate [extracellular space] <=> D-Glycerate 2-phosphate [periplasm] | several | - | ompC | -
Formamide transport via diffusion extracellular to periplasm | Formamide [extracellular space] <=> Formamide [periplasm] | several | - | ompC | -
Cellobiose transport transport via diffusion extracellular to periplasm | Cellobiose [extracellular space] <=> Cellobiose [periplasm] | several | - | ompF or ompC | -
Raffinose transport transport via diffusion extracellular to periplasm | Raffinose [extracellular space] <=> Raffinose [periplasm] | several | - | ompF or ompC | -
3 hydroxyphenylacetic acid transport via diffusion extracellular to periplasm | 3 Hydroxyphenylacetic acid [extracellular space] <=> 3 Hydroxyphenylacetic acid [periplasm] | several | - | ompF or ompC | -
D Galactosamine transport transport via diffusion extracellular to periplasm | D Galactosamine [extracellular space] <=> D Galactosamine [periplasm] | several | - | ompF or ompC | -
Salicin transport transport via diffusion extracellular to periplasm | Salicin [extracellular space] <=> Salicin [periplasm] | several | - | ompF or ompC | -

Genes: ompC, ompF

Subsystem: Transport Outer Membrane Porin